Phenylalanine metabolism in Burkholderia gladioli (strain BSR3)
Subsystem of Path2Models BMID000000140602, a genome-scale metabolic model of Burkholderia gladioli (strain BSR3). It holds 28 reactions and 104 genes.
The model assigns no subsystems; reactions are grouped by the KEGG pathway of their KEGG reaction, so a group may be only a fragment of its pathway. Arrows are two-way because the pipeline did not curate directions.

- 2-oxoglutarate + L-phenylalanine <-> keto-phenylpyruvate + L-glutamate in the intracellular. L-Phenylalanine:2-oxoglutarate aminotransferase (EC 2.6.1.1, 2.6.1.24, 2.6.1.42, 2.6.1.5, 2.6.1.57, 2.6.1.58, 2.6.1.60, 2.6.1.7, 2.6.1.9), encoded by bgla_1g28890 or bgla_2g14000 or bgla_1g03770 or bgla_1g16370 or bgla_1g35010 or MetaCyc_GHSQ_102_MONOMER or MetaCyc_GHSQ_1825_MONOMER or MetaCyc_GHSQ_2943_MONOMER or MetaCyc_GHSQ_3429_MONOMER or MetaCyc_GHSQ_5371_MONOMER or MetaCyc_GHSQ_860_MONOMER or MetaCyc_GHSQ_1970_MONOMER.
- CO(2) + (2-hydroxyphenyl)acetate <-> keto-phenylpyruvate + dioxygen in the intracellular. Phenylpyruvate:oxygen oxidoreductase (hydroxylating,decarboxylating) (EC 1.13.11.27), encoded by bgla_1g02670 or bgla_2g05560 or bgla_2g14940 or MetaCyc_GHSQ_4527_MONOMER or MetaCyc_GHSQ_5465_MONOMER or MetaCyc_GHSQ_266_MONOMER.
- H(+) + NADH(2-) + 3-coumarate + dioxygen <-> 2,3-dihydroxy-trans-cinnamate + H2O + NAD(+) in the intracellular. (2E)-3-(3-hydroxyphenyl)prop-2-enoate,NADH:oxygen oxidoreductase (2-hydroxylating) (EC 1.14.13.127), encoded by bgla_1g14970 or bgla_1g15130 or bgla_2g09170.
- H(+) + NADH(2-) + dioxygen + (2E)-3-phenylprop-2-enoate <-> (2E)-3-(cis-5,6-dihydroxycyclohexa-1,3-dien-1-yl)prop-2-enoate + NAD(+) in the intracellular. trans-cinnamate,NADH:oxygen oxidoreductase (2,3-hydroxylating) (EC 1.14.12.19), encoded by bgla_2g11260 or bgla_2g11380 or bgla_2g22300 or bgla_2g22310 or bgla_2g24380.
- H2O + NAD(+) + 3-(2,3-dihydroxyphenyl)propanoate <-> H(+) + NADH(2-) + 3-(3-hydroxyphenyl)propanoate + dioxygen in the intracellular. 3-(3-hydroxyphenyl)propanoate,NADH:oxygen oxidoreductase (2-hydroxylating) (EC 1.14.13.127), encoded by bgla_1g14970 or bgla_1g15130 or bgla_2g09170.
- H(+) + NADH(2-) + 3-phenylpropionate + dioxygen <-> 3-(cis-5,6-dihydroxycyclohexa-1,3-dienyl)propanoate + NAD(+) in the intracellular. 3-phenylpropanoate,NADH:oxygen oxidoreductase (2,3-hydroxylating) (EC 1.14.12.19), encoded by bgla_2g11260 or bgla_2g11380 or bgla_2g22300 or bgla_2g22310 or bgla_2g24380.
- H(+) + NADH(2-) + 3-oxoadipyl-CoA(5-) <-> 3-hydroxyadipyl-CoA + NAD(+) in the intracellular. (S)-3-hydroxyacyl-CoA:NAD+ oxidoreductase (EC 1.1.1.157, 1.1.1.35), encoded by bgla_2g08790 or MetaCyc_GHSQ_4850_MONOMER or MetaCyc_GHSQ_1341_MONOMER or MetaCyc_GHSQ_2412_MONOMER or MetaCyc_GHSQ_3328_MONOMER or MetaCyc_GHSQ_3502_MONOMER or MetaCyc_GHSQ_3642_MONOMER.
- H2O + 2,3-didehydroadipoyl-CoA <-> 3-hydroxyadipyl-CoA in the intracellular. (3S)-3-hydroxyacyl-CoA hydro-lyase (EC 4.2.1.17), encoded by bgla_1g04850 or bgla_1g20550 or bgla_1g36030.
- H(+) + NADH(2-) + acetyl-CoA(4-) <-> CoA + acetaldehyde + NAD(+) in the intracellular. acetaldehyde:NAD+ oxidoreductase (CoA-acetylating) (EC 1.2.1.10), encoded by bgla_2g03160 or MetaCyc_GHSQ_7538_MONOMER or MetaCyc_GHSQ_4506_MONOMER or MetaCyc_GHSQ_4513_MONOMER or MetaCyc_GHSQ_4979_MONOMER or MetaCyc_GHSQ_5106_MONOMER or MetaCyc_GHSQ_5386_MONOMER or MetaCyc_GHSQ_5476_MONOMER or MetaCyc_GHSQ_5833_MONOMER or MetaCyc_GHSQ_6023_MONOMER or MetaCyc_GHSQ_6050_MONOMER or MetaCyc_GHSQ_6197_MONOMER or MetaCyc_GHSQ_6447_MONOMER or MetaCyc_GHSQ_6514_MONOMER or MetaCyc_GHSQ_112_MONOMER or MetaCyc_GHSQ_1179_MONOMER or MetaCyc_GHSQ_1500_MONOMER or MetaCyc_GHSQ_1545_MONOMER or MetaCyc_GHSQ_1627_MONOMER or MetaCyc_GHSQ_1740_MONOMER or MetaCyc_GHSQ_2894_MONOMER or MetaCyc_GHSQ_3177_MONOMER.
- pyruvate + acetaldehyde <-> 4-hydroxy-2-oxopentanoate in the intracellular. 4-hydroxy-2-oxopentanoate pyruvate-lyase (acetaldehyde-forming) (EC 4.1.3.39), encoded by bgla_2g03170 or MetaCyc_GHSQ_4283_MONOMER or MetaCyc_GHSQ_570_MONOMER or MetaCyc_GHSQ_606_MONOMER.
- H2O + 2-Hydroxy-2,4-pentadienoate <-> 4-hydroxy-2-oxopentanoate in the intracellular. R02601 (EC 4.2.1.-, 4.2.1.80), no gene assigned.
- H2O + NAD(+) + L-phenylalanine <-> H(+) + NADH(2-) + NH4(+) + keto-phenylpyruvate in the intracellular. L-phenylalanine:NAD+ oxidoreductase (deaminating) (EC 1.4.1.20, 1.4.1.9), encoded by bgla_1g03770 or bgla_1g16370 or bgla_1g28890 or bgla_1g35010 or bgla_2g14000.
- H(+) + NADH(2-) + phenylacetaldehyde <-> 2-phenylethanol + NAD(+) in the intracellular. Phenylethylalcohol:NAD+ oxidoreductase (EC 1.1.1.1, 1.1.1.90), encoded by MetaCyc_GHSQ_4779_MONOMER or MetaCyc_GHSQ_4805_MONOMER or MetaCyc_GHSQ_5013_MONOMER or MetaCyc_GHSQ_6674_MONOMER or MetaCyc_GHSQ_6697_MONOMER or MetaCyc_GHSQ_6905_MONOMER or MetaCyc_GHSQ_1276_MONOMER or MetaCyc_GHSQ_2238_MONOMER or MetaCyc_GHSQ_2408_MONOMER or MetaCyc_GHSQ_2758_MONOMER or MetaCyc_GHSQ_2992_MONOMER or MetaCyc_GHSQ_3428_MONOMER.
- H2O + D-phenylalanine zwitterion + an oxidized electron acceptor <-> NH4(+) + keto-phenylpyruvate + AH2 in the intracellular. D-phenylalanine:acceptor oxidoreductase (deaminating) (EC 1.4.99.1), encoded by bgla_1g07130 or bgla_1g09820 or bgla_1g23830 or bgla_2g08840.
- H(+) + H2O + 2-phenylacetamide <-> H(+) + NH4(+) + phenylacetate in the intracellular. 2-phenylacetamide amidohydrolase (EC 3.5.1.4), encoded by bgla_1g15300 or bgla_1g26770 or bgla_1p1730 or bgla_2g05820 or bgla_2g08580 or bgla_2g11470.
- H2O + dioxygen + L-phenylalanine <-> NH4(+) + keto-phenylpyruvate + hydrogen peroxide in the intracellular. L-Phenylalanine:oxygen oxidoreductase (deaminating) (EC 1.4.3.2), encoded by bgla_1g03770 or bgla_1g16370 or bgla_1g28890 or bgla_1g35010 or bgla_2g14000.
- 2-oxoglutarate + D-phenylalanine zwitterion <-> keto-phenylpyruvate + D-glutamate in the intracellular. D-Phenylalanine:2-oxoglutarate aminotransferase (EC 2.6.1.21), encoded by bgla_1g35780.
- pyruvate + L-phenylalanine <-> keto-phenylpyruvate + L-alanine zwitterion in the intracellular. L-phenylalanine:pyruvate aminotransferase (EC 2.6.1.58), encoded by bgla_1g03770 or bgla_1g16370 or bgla_1g28890 or bgla_1g35010 or bgla_2g14000.
- diphosphate(3-) + AMP + phenylacetyl-CoA(4-) <-> CoA + ATP + phenylacetate in the intracellular. Phenylacetate:CoA ligase (EC 6.2.1.-, 6.2.1.30), encoded by bgla_1g04810 or MetaCyc_GHSQ_490_MONOMER.
- 5,6,7,8-tetrahydrobiopterin + dioxygen + L-phenylalanine <-> H2O + D-erythro-7,8-dihydrobiopterin + L-tyrosine zwitterion in the intracellular. L-Phenylalanine,tetrahydrobiopterin:oxygen oxidoreductase (4-hydroxylating) (EC 1.14.16.1), encoded by bgla_1g00640.
- dioxygen + L-phenylalanine <-> CO(2) + 2-phenylacetamide in the intracellular. L-Phenylalanine:oxygen 2-oxidoreductase (decarboxylating) (EC 1.11.1.21, 1.11.1.7), encoded by bgla_2g28310.
- H2O + 2-(1,2-epoxy-1,2-dihydrophenyl)acetyl-CoA + NADP(+) <-> H(+) + dioxygen + phenylacetyl-CoA(4-) + NADPH in the intracellular. phenylacetyl-CoA:oxygen oxidoreductase (1,2-epoxidizing) (EC 1.14.13.149), encoded by bgla_1g02720 or bgla_1g02730 or bgla_1g02740 or bgla_1g02750 or bgla_1g02760 or MetaCyc_GHSQ_271_MONOMER.
- benzoate + glycine <-> N-benzoylglycine + H2O in the intracellular. N-Benzoylglycine amidohydrolase (EC 3.5.1.32), encoded by bgla_1g20680 or bgla_2g08270 or bgla_2g14230 or bgla_2g23940 or bgla_2g25480 or bgla_2g27610.
- oxepin-CoA <-> 2-(1,2-epoxy-1,2-dihydrophenyl)acetyl-CoA in the intracellular. 2-(1,2-epoxy-1,2-dihydrophenyl)acetyl-CoA isomerase (EC 5.3.3.18), encoded by bgla_1g04830 or MetaCyc_GHSQ_492_MONOMER.
- CoA + 3-oxoadipyl-CoA(5-) <-> acetyl-CoA(4-) + succinyl-CoA(5-) in the intracellular. Succinyl-CoA:acetyl-CoA C-acyltransferase (EC 2.3.1.-, 2.3.1.16, 2.3.1.174), encoded by bgla_1g34270.
- CoA + 3-oxo-5,6-dehydrosuberyl-CoA <-> acetyl-CoA(4-) + 2,3-didehydroadipoyl-CoA in the intracellular. R09839, encoded by bgla_1g04830.
- H2O + oxepin-CoA <-> 3-oxo-5,6-dehydrosuberyl-CoA semialdehyde in the intracellular. 2-oxepin-2(3H)-ylideneacetyl-CoA hydrolyase (EC 3.7.1.16), no gene assigned.
- H2O + 3-oxo-5,6-dehydrosuberyl-CoA semialdehyde + NADP(+) <-> 2 H(+) + 3-oxo-5,6-dehydrosuberyl-CoA + NADPH in the intracellular. 3-oxo-5,6-dehydrosuberyl-CoA semialdehyde:NADP+ oxidoreductase (EC 1.17.1.7), no gene assigned.

Genes: bgla_2g03170, MetaCyc_GHSQ_4283_MONOMER, MetaCyc_GHSQ_570_MONOMER, MetaCyc_GHSQ_606_MONOMER, bgla_1g04810, MetaCyc_GHSQ_490_MONOMER, bgla_1g14970, bgla_1g15130, bgla_2g09170, bgla_1g02670, bgla_2g05560, bgla_2g14940, MetaCyc_GHSQ_4527_MONOMER, MetaCyc_GHSQ_5465_MONOMER, MetaCyc_GHSQ_266_MONOMER, bgla_1g28890, bgla_2g14000, bgla_1g03770, bgla_1g16370, bgla_1g35010, MetaCyc_GHSQ_102_MONOMER, MetaCyc_GHSQ_1825_MONOMER, MetaCyc_GHSQ_2943_MONOMER, MetaCyc_GHSQ_3429_MONOMER, MetaCyc_GHSQ_5371_MONOMER, MetaCyc_GHSQ_860_MONOMER, MetaCyc_GHSQ_1970_MONOMER, bgla_1g35780, bgla_1g07130, bgla_1g09820, bgla_1g23830, bgla_2g08840, bgla_1g15300, bgla_1g26770, bgla_1p1730, bgla_2g05820, bgla_2g08580, bgla_2g11470, bgla_2g11260, bgla_2g11380, bgla_2g22300, bgla_2g22310, bgla_2g24380, bgla_1g20680, bgla_2g08270, bgla_2g14230, bgla_2g23940, bgla_2g25480, bgla_2g27610, bgla_1g00640, bgla_2g28310, bgla_1g02720, bgla_1g02730, bgla_1g02740, bgla_1g02750, bgla_1g02760, MetaCyc_GHSQ_271_MONOMER, bgla_1g04830, MetaCyc_GHSQ_492_MONOMER, bgla_1g04850, bgla_1g20550, bgla_1g36030, bgla_2g08790, MetaCyc_GHSQ_4850_MONOMER, MetaCyc_GHSQ_1341_MONOMER, MetaCyc_GHSQ_2412_MONOMER, MetaCyc_GHSQ_3328_MONOMER, MetaCyc_GHSQ_3502_MONOMER, MetaCyc_GHSQ_3642_MONOMER, bgla_1g34270, bgla_2g03160, MetaCyc_GHSQ_7538_MONOMER, MetaCyc_GHSQ_4506_MONOMER, MetaCyc_GHSQ_4513_MONOMER, MetaCyc_GHSQ_4979_MONOMER, MetaCyc_GHSQ_5106_MONOMER, MetaCyc_GHSQ_5386_MONOMER, MetaCyc_GHSQ_5476_MONOMER, MetaCyc_GHSQ_5833_MONOMER, MetaCyc_GHSQ_6023_MONOMER, MetaCyc_GHSQ_6050_MONOMER, MetaCyc_GHSQ_6197_MONOMER, MetaCyc_GHSQ_6447_MONOMER, MetaCyc_GHSQ_6514_MONOMER, MetaCyc_GHSQ_112_MONOMER, MetaCyc_GHSQ_1179_MONOMER, MetaCyc_GHSQ_1500_MONOMER, MetaCyc_GHSQ_1545_MONOMER, MetaCyc_GHSQ_1627_MONOMER, MetaCyc_GHSQ_1740_MONOMER, MetaCyc_GHSQ_2894_MONOMER, MetaCyc_GHSQ_3177_MONOMER, MetaCyc_GHSQ_4779_MONOMER, MetaCyc_GHSQ_4805_MONOMER, MetaCyc_GHSQ_5013_MONOMER, MetaCyc_GHSQ_6674_MONOMER, MetaCyc_GHSQ_6697_MONOMER, MetaCyc_GHSQ_6905_MONOMER, MetaCyc_GHSQ_1276_MONOMER, MetaCyc_GHSQ_2238_MONOMER, MetaCyc_GHSQ_2408_MONOMER, MetaCyc_GHSQ_2758_MONOMER, MetaCyc_GHSQ_2992_MONOMER, MetaCyc_GHSQ_3428_MONOMER